Transport in Rickettsia prowazekii str. Breinl
Subsystem of 1290428.3 (emmamglass/Bacterial_Pathogens_GENRE_Database), a genome-scale metabolic model of Rickettsia prowazekii str. Breinl. It holds 46 reactions.
The model file names no subsystems; reactions are grouped by the subsystem or pathway that their identifiers have in BiGG, VMH, KEGG or MetaCyc, so a group may be only a fragment of its pathway.

1. Intracellular_FADH2_transport
   FADH2 [extracellular] ⇌ FADH2 [cytosol]

2. Co(III) Reductase: S. oneidensis
   mql7 [extracellular] + 2 Co3+ [extracellular] ⇌ Menaquinone 7 [cytosol] + 2 H+ [cytosol] + 2 Co2+ [cytosol]

3. cobalt (Co+2) transport via diffusion (extracellular to periplasm)
   Co2+ [extracellular] ⇌ Co2+ [cytosol]

4. Sulfite Reductase (menaquinone)
   H+ [extracellular] + Sulfite [extracellular] + 3 mql7 [extracellular] ⇌ 3 H2O [cytosol] + H+ [cytosol] + H2S [cytosol] + 3 Menaquinone 7 [cytosol]

5. sodium proton antiporter (H:NA is 1.5) (periplasm)
   3 H+ [extracellular] + 2 Na+ [extracellular] ⇌ 2 Na+ [cytosol] + 3 H+ [cytosol]

6. fatty acid peroxisomal transport
   hexacosanoate [extracellular] ⇌ hexacosanoate [cytosol]

7. glycerophoglycerol transport via diffusion (extracellular to periplasm)
   Glycerophosphoglycerol [extracellular] ⇌ Glycerophosphoglycerol [cytosol]

8. magnesium (Mg+2) transport in/out via proton antiport (periplasm)
   Mg [extracellular] + 2 H+ [extracellular] ⇌ Mg [cytosol] + 2 H+ [cytosol]

9. Cotransport of L-histidine and H+
   2 L-Histidine [extracellular] + 2 H+ [extracellular] ⇌ 2 H+ [cytosol] + 2 L-Histidine [cytosol]

10. ADP:ATP exchange
   Phosphate [extracellular] ⇌ ATP [cytosol] + ADP [cytosol] + Phosphate [cytosol]

11. 3-Methyl-2-oxopentanoate transport, diffusion, mitochondrial
   3MOP [extracellular] ⇌ 3MOP [cytosol]

12. manganese transport in via permease (no H+)
   Mn2+ [extracellular] ⇌ Mn2+ [cytosol]

13. Transport of dethiobiotin, mitochondrial
   Dethiobiotin [extracellular] ⇌ Dethiobiotin [cytosol]

14. Mitochondrial thiamine pyrophosphate carrier 1
   TPP [extracellular] ⇌ TPP [cytosol]

15. 3-methyl-2-oxobutanoate transport, diffusion, mitochondrial
   3-Methyl-2-oxobutanoate [extracellular] ⇌ 3-Methyl-2-oxobutanoate [cytosol]

16. Hypoxanthine transport
   HYXN [extracellular] ⇌ HYXN [cytosol]

17. carboxymycobactin-Fe3-loading
   carboxymycobactin-T--R8-carbon--final-carbon-is-carboxyl-group [extracellular] + fe3 [extracellular] ⇌ iron-III--chelated-carboxymycobactin-T--R8-carbon--final-carbon-is-carboxyl-group [cytosol]

18. Dipeptide transport (met-ala)
   L-met-L-ala [extracellular] ⇌ L-met-L-ala [cytosol]

19. Light_rxn_2
   3 ADP [cytosol] + 3 Phosphate [extracellular] + 14 H+ [extracellular] ⇌ 3 H2O [cytosol] + 3 ATP [cytosol] + 11 H+ [cytosol]

20. electrogenic potassium:proton antiport
   2 H+ [extracellular] + K+ [extracellular] ⇌ 2 H+ [cytosol] + K+ [cytosol]

21. ATP-dependent permease AUS1
   Episterol [extracellular] ⇌ Episterol [cytosol]

22. calcium transport in/out via proton antiporter, EC 2.A.19.-.-
   Ca2+ [extracellular] + H+ [extracellular] ⇌ Ca2+ [cytosol] + H+ [cytosol]

23. Nadh Transport, Glyoxysome
   H+ [extracellular] ⇌ NADH [cytosol] + H+ [cytosol]

24. Cotransport of L-methionine and H+
   2 L-Methionine [extracellular] + 2 H+ [extracellular] ⇌ 2 L-Methionine [cytosol] + 2 H+ [cytosol]

25. JM_Cre_656
   Histidine [cytosol] + ADP [cytosol] → Histidine [extracellular] + ATP [cytosol]

26. Cotransport of L-leucine and H+
   2 H+ [extracellular] + 2 L-Leucine [extracellular] ⇌ 2 H+ [cytosol] + 2 L-Leucine [cytosol]

27. D-glucose transport via PEP:Pyr PTS (periplasm)
   D-Glucose [extracellular] + Phosphoenolpyruvate [cytosol] → Pyruvate [cytosol] + D-glucose-6-phosphate [cytosol]

28. Cotransport of L-serine and H+
   2 L-Serine [extracellular] + 2 H+ [extracellular] ⇌ 2 L-Serine [cytosol] + 2 H+ [cytosol]

29. Cotransport of L-cysteine and H+
   2 H+ [extracellular] + 2 L-Cysteine [extracellular] ⇌ 2 H+ [cytosol] + 2 L-Cysteine [cytosol]

30. Cotransport of L-glycine and H+
   2 Glycine [extracellular] + 2 H+ [extracellular] ⇌ 2 Glycine [cytosol] + 2 H+ [cytosol]

31. sodium independent glutamine/arginine exchange
   L-Arginine [extracellular] + L-Glutamine [extracellular] ⇌ L-Arginine [cytosol] + L-Glutamine [cytosol]

32. Chloride/Proton Antiport
   2 Cl- [extracellular] + H+ [extracellular] ⇌ H+ [cytosol] + 2 Cl- [cytosol]

33. Trans-Rxnbwi-115637.Ce.Maizeexp.Val_Val
   H+ [extracellular] + L-Valine [extracellular] ⇌ H+ [cytosol] + L-Valine [cytosol]

34. Ferric Iron Updtake (Oxidizing), Plasma Membrane
   O2 [extracellular] + 4 H+ [extracellular] + 4 Fe2+ [extracellular] ⇌ 2 H2O [cytosol] + 4 fe3 [cytosol]

35. Cotransport of L-phenylalanine and H+
   2 L-Phenylalanine [extracellular] + 2 H+ [extracellular] ⇌ 2 L-Phenylalanine [cytosol] + 2 H+ [cytosol]

36. Trans-Rxnbwi-115637.Ce.Maizeexp.Thr_Thr
   H+ [extracellular] + L-Threonine [extracellular] ⇌ H+ [cytosol] + L-Threonine [cytosol]

37. Trans-Rxnbwi-115362.Ce.Maizeexp.Asn_Asn
   L-Asparagine [extracellular] ⇌ L-Asparagine [cytosol]

38. -
   L-Glutamate [extracellular] + L-Proline [extracellular] ⇌ L-Glutamate [cytosol] + L-Proline [cytosol]

39. aspartate-glutamate peroxisomal shuttle
   L-Glutamate [extracellular] + L-Aspartate [extracellular] ⇌ L-Glutamate [cytosol] + L-Aspartate [cytosol]

40. -
   Campesterol [extracellular] ⇌ Campesterol [cytosol]

41. L-lysine transport via diffusion (extracellular to periplasm)
   L-Lysine [extracellular] ⇌ L-Lysine [cytosol]

42. Trans-Rxnbwi-115637.Ce.Maizeexp.Trp_Trp, EC 2.A.3.1.-
   L-Tryptophan [extracellular] + H+ [extracellular] ⇌ L-Tryptophan [cytosol] + H+ [cytosol]

43. Trans-Rxnbwi-115637.Ce.Maizeexp.Tyr_Tyr, EC 2.A.3.1.-
   L-Tyrosine [extracellular] + H+ [extracellular] ⇌ H+ [cytosol] + L-Tyrosine [cytosol]

44. Trans-Rxnavi-26568.Ce
   O2 [extracellular] ⇌ O2 [cytosol]

45. Trans-Rxnbwi-115637.Ce.Maizeexp.Ile_Ile
   H+ [extracellular] + L-Isoleucine [extracellular] ⇌ H+ [cytosol] + L-Isoleucine [cytosol]

46. Cotransport of L-alanine and H+
   2 L-Alanine [extracellular] + 2 H+ [extracellular] ⇌ 2 L-Alanine [cytosol] + 2 H+ [cytosol]